Enterococcus faecalis ATCC 29212 (maitevs/proyecto_redes): O-glycan degradation
Organism: Enterococcus faecalis ATCC 29212
4 reactions and 1 gene.
The model file names no subsystems; reactions are grouped by the subsystem or pathway that their identifiers have in BiGG, VMH, KEGG or MetaCyc, so a group may be only a fragment of its pathway.

1. GD1b synthase
   CMP-N-acetyl-beta-neuraminate(2-) + Ganglioside GM1 ⇌ CMP + GD1b + H+  (cytosol)
   Genes: BQ6123_RS05155

2. GD2 synthase
   N-Acetyl-D-galactosaminyl-1,4-beta-N-acetylneuraminyl-2,3-alpha-D- galactosyl-1,4-beta-D-glucosylceramide + CMP-N-acetyl-beta-neuraminate(2-) ⇌ CMP + GD2 + H+  (cytosol)
   Genes: BQ6123_RS05155

3. GQ1 synthase
   CMP-N-acetyl-beta-neuraminate(2-) + GT1a ⇌ CMP + GQ1 + H+  (cytosol)
   Genes: BQ6123_RS05155

4. GT1b synthase
   CMP-N-acetyl-beta-neuraminate(2-) + N-acetylneuraminosyl-D-galactosyl-N-acetyl-D-galactosaminyl-(N-acetylneuraminosyl)-D-galactosyl-D-glucosylceramide dianion ⇌ CMP + GT1b + H+  (cytosol)
   Genes: BQ6123_RS05155